The Consensus Genome-Scale Metabolic Model of Yeast (hongzhonglu/digital_cell_course): Pentose phosphate pathway
Organism: Saccharomyces cerevisiae S288C
13 reactions and 19 genes.

1. phosphoglucomutase, EC 5.4.2.2
   D-glucose 6-phosphate ⇌ D-glucose 1-phosphate  (cytoplasm)
   Genes: PGM2 [YMR105C] or PGM1 [YKL127W]
   Evidence: PMID 18042468, 8119301

2. phosphopentomutase, EC 5.4.2.2, 5.4.2.7
   alpha-D-ribose 1-phosphate(2-) ⇌ ribose-5-phosphate  (cytoplasm)
   Genes: PGM1 [YKL127W] or PGM2 [YMR105C] or PRM15 [YMR278W]

3. phosphoribosylpyrophosphate synthetase, EC 2.7.6.1
   ATP + ribose-5-phosphate → AMP + H+ + PRPP  (cytoplasm)
   Genes: (PRS1 [YKL181W] and PRS2 [YER099C]) or (PRS1 [YKL181W] and PRS3 [YHL011C]) or (PRS1 [YKL181W] and PRS4 [YBL068W]) or (PRS2 [YER099C] and PRS5 [YOL061W]) or (PRS4 [YBL068W] and PRS5 [YOL061W])
   Evidence: PMID 10212224

4. ribose-5-phosphate isomerase, EC 5.3.1.6
   D-ribulose 5-phosphate ⇌ ribose-5-phosphate  (cytoplasm)
   Genes: RKI1 [YOR095C]
   Evidence: PMID 9763699

5. transketolase 1, EC 2.2.1.1
   D-xylulose 5-phosphate + ribose-5-phosphate ⇌ glyceraldehyde 3-phosphate + sedoheptulose 7-phosphate  (cytoplasm)
   Genes: TKL2 [YBR117C] or TKL1 [YPR074C]
   Evidence: PMID 8268320

6. transaldolase, EC 2.2.1.2
   glyceraldehyde 3-phosphate + sedoheptulose 7-phosphate ⇌ D-erythrose 4-phosphate + D-fructose 6-phosphate  (cytoplasm)
   Genes: NQM1 [YGR043C] or TAL1 [YLR354C]
   Evidence: PMID 8300619

7. transketolase 2, EC 2.2.1.1
   D-erythrose 4-phosphate + D-xylulose 5-phosphate ⇌ D-fructose 6-phosphate + glyceraldehyde 3-phosphate  (cytoplasm)
   Genes: TKL2 [YBR117C] or TKL1 [YPR074C]

8. D-Gluconate:NADP+ 5-oxidoreductase, EC 1.1.1.-, 1.1.1.69
   H+ + NADPH + 5-dehydro-D-gluconate → NADP(+) + D-gluconate  (cytoplasm)
   Note: added after the Biolog update (PR #149); rhea:23936;5-dehydro-D-gluconate_C Source

9. glucose 6-phosphate dehydrogenase, EC 1.1.1.49
   D-glucose 6-phosphate + NADP(+) → 6-O-phosphono-D-glucono-1,5-lactone + H+ + NADPH  (cytoplasm)
   Genes: ZWF1 [YNL241C]
   Evidence: PMID 2269430

10. 6-phosphogluconolactonase, EC 3.1.1.31
   6-O-phosphono-D-glucono-1,5-lactone + H2O → 6-phospho-D-gluconate + H+  (cytoplasm)
   Genes: SOL4 [YGR248W] or SOL3 [YHR163W]
   Evidence: PMID 14454532

11. phosphogluconate dehydrogenase, EC 1.1.1.44
   6-phospho-D-gluconate + NADP(+) → CO2 + D-ribulose 5-phosphate + NADPH  (cytoplasm)
   Genes: GND2 [YGR256W] or GND1 [YHR183W]
   Evidence: PMID 24626

12. ribulose 5-phosphate 3-epimerase, EC 5.1.3.1
   D-ribulose 5-phosphate ⇌ D-xylulose 5-phosphate  (cytoplasm)
   Genes: RPE1 [YJL121C]
   Evidence: PMID 9032985

13. 6-phosphogluconate phosphatase, EC 3.1.3.-, 3.1.3.2, 3.1.3.29
   6-phospho-D-gluconate + H2O → phosphate + D-gluconate  (cytoplasm)
   Note: metabolites observed in metabolomics data (PR #156) | model.S(610,3928) curated (PR #222)

Genes: SOL4, SOL3, ZWF1, PGM2, PGM1, GND2, GND1, PRM15, PRS1, PRS2, PRS3, PRS4, PRS5, RKI1, RPE1, NQM1, TAL1, TKL2, TKL1